Oxidative Phosphorylation in an organism or community that the file does not name
Subsystem of E. coli iJR904 (bioasp/meneco-pp), a genome-scale metabolic model of an organism or community that the file does not name. It holds 31 reactions.
The model file names no subsystems; reactions are grouped by the subsystem or pathway that their identifiers have in BiGG, VMH, KEGG or MetaCyc, so a group may be only a fragment of its pathway.

reaction | equation | compartment | EC | gene rule | PMID
ATP synthase (four protons for one ATP) | ADP C10H12N5O10P2 [cytosol] + 4 H+ [extraorganism] + Phosphate [cytosol] <-> ATP C10H12N5O13P3 [cytosol] + 3 H+ [cytosol] + H2O [cytosol] | several | 3.6.3.14 | - | -
Gamma-butyrobetainyl-CoA: carnitine CoA transferase | Gamma-butyrobetainyl-CoA + L-Carnitine <-> Gamma-butyrobetaine + L-Carnitinyl-CoA | cytosol | 2.8.3.21 | - | -
Crotonobetainyl-CoA: carnitine CoA transferase | L-Carnitine + Crotonobetainyl-CoA <-> Crotonobetaine + L-Carnitinyl-CoA | cytosol | 2.8.3.21 | - | -
Carnityl-CoA dehydratse | L-Carnitinyl-CoA <-> H2O + Crotonobetainyl-CoA | cytosol | 4.2.1.149 | - | -
Cytochrome oxidase bd (ubiquinol-8: 2 protons) | 2 H+ [cytosol] + 0.5 O2 [cytosol] + Ubiquinol-8 [cytosol] -> 2 H+ [extraorganism] + H2O [cytosol] + Ubiquinone-8 [cytosol] | several | - | - | -
Cytochrome oxidase bo3 (ubiquinol-8: 2.5 protons) | 2.5 H+ [cytosol] + 0.5 O2 [cytosol] + Ubiquinol-8 [cytosol] -> 2.5 H+ [extraorganism] + H2O [cytosol] + Ubiquinone-8 [cytosol] | several | - | - | -
Formate dehydrogenase (quinone-8: 2 protons) | Formate [cytosol] + 3 H+ [cytosol] + Ubiquinone-8 [cytosol] -> CO2 [cytosol] + 2 H+ [extraorganism] + Ubiquinol-8 [cytosol] | several | 1.2.2.1 | - | -
Glycerol-3-phosphate dehydrogenase (ubiquinone-8) | Glycerol 3-phosphate + Ubiquinone-8 -> Dihydroxyacetone phosphate + Ubiquinol-8 | cytosol | - | - | -
Glucose dehydrogenase (ubiquinone-8 as acceptor) | glc-D [extraorganism] + H2O [extraorganism] + Ubiquinone-8 [cytosol] -> H+ [extraorganism] + D-Gluconate [extraorganism] + Ubiquinol-8 [cytosol] | several | - | - | -
D-lactate dehydrogenase | lac-D + Ubiquinone-8 -> Pyruvate + Ubiquinol-8 | cytosol | - | - | -
NADH dehydrogenase (ubiquinone-8 ) | H+ + NADH + Ubiquinone-8 -> NAD+ + Ubiquinol-8 | cytosol | - | - | -
NAD transhydrogenase | NAD+ + NADPH -> NADP+ + NADH | cytosol | 1.6.1.1, 1.6.1.2, 1.6.1.3 | - | -
Nitrate reductase (Ubiquinol-8) | 2 H+ [cytosol] + Nitrate [cytosol] + Ubiquinol-8 [cytosol] -> Nitrite [cytosol] + 2 H+ [extraorganism] + H2O [cytosol] + Ubiquinone-8 [cytosol] | several | - | - | -
Nitrite Reductase (NADH) | 5 H+ + 3 NADH + Nitrite -> 2 H2O + Ammonium + 3 NAD+ | cytosol | 1.7.1.15, 1.7.1.4 | - | -
Succinate dehyrdogenase | FADH2 + Ubiquinone-8 <-> FAD + Ubiquinol-8 | cytosol | - | - | -
Thioredoxin reductase (NADPH) | H+ + NADPH + Oxidized thioredoxin -> NADP+ + Reduced thioredoxin | cytosol | 1.6.4.5, 1.8.1.9 | - | -
Dimethyl sulfoxide reductase (Menaquinol 8) | Dimethyl sulfoxide + Menaquinol 8 -> Dimethyl sulfide + Menaquinone 8 + H2O | cytosol | - | - | -
Formate Dehydrogenase (menaquinone-8: 2 protons) | Formate [cytosol] + 3 H+ [cytosol] + Menaquinone 8 [cytosol] -> CO2 [cytosol] + 2 H+ [extraorganism] + Menaquinol 8 [cytosol] | several | 1.2.2.1 | - | -
Dimethyl sulfoxide reductase (Menaquinol 8) | Dimethyl sulfoxide [extraorganism] + Menaquinol 8 [cytosol] -> Menaquinone 8 [cytosol] + Dimethyl sulfide [extraorganism] + H2O [extraorganism] | several | - | - | -
L-Lactate dehydrogenase (menaquinone) | lac-L + Menaquinone 8 -> Pyruvate + Menaquinol 8 | cytosol | 1.1.2.3 | - | -
Nitrate reductase (Menaquinol-8) | 2 H+ [cytosol] + Menaquinol 8 [cytosol] + Nitrate [cytosol] -> Nitrite [cytosol] + 2 H+ [extraorganism] + Menaquinone 8 [cytosol] + H2O [cytosol] | several | - | - | -
NADH dehydrogenase (menaquinone-8 & 0 protons) | H+ + Menaquinone 8 + NADH -> Menaquinol 8 + NAD+ | cytosol | - | - | -
Trimethylamine N-oxide reductase (menaquinol 8) | H+ [extraorganism] + Menaquinol 8 [cytosol] + Trimethylamine N-oxide [extraorganism] -> Trimethylamine [extraorganism] + Menaquinone 8 [cytosol] + H2O [extraorganism] | several | - | - | -
NADH dehydrogenase (menaquinone-8 & 2 protons) | 3 H+ [cytosol] + Menaquinone 8 [cytosol] + NADH [cytosol] -> 2 H+ [extraorganism] + Menaquinol 8 [cytosol] + NAD+ [cytosol] | several | 1.6.5.3 | - | -
Dimethyl sulfoxide reductase (Demethylmenaquinol 8) | 2-Demethylmenaquinol 8 + Dimethyl sulfoxide -> Dimethyl sulfide + H2O + 2-Demethylmenaquinone 8 | cytosol | - | - | -
Glycerol-3-phosphate dehydrogenase (demethylmenaquinone-8) | 2-Demethylmenaquinone 8 + Glycerol 3-phosphate -> 2-Demethylmenaquinol 8 + Dihydroxyacetone phosphate | cytosol | 1.1.99.5 | - | -
Trimethylamine N-oxide reductase (demethylmenaquinol 8) | 2-Demethylmenaquinol 8 + H+ + Trimethylamine N-oxide -> H2O + Trimethylamine + 2-Demethylmenaquinone 8 | cytosol | - | - | -
Hydrogenase (Demethylmenaquinone-8: 2 protons) | 2-Demethylmenaquinone 8 [cytosol] + Hydrogen [cytosol] + 2 H+ [cytosol] -> 2-Demethylmenaquinol 8 [cytosol] + 2 H+ [extraorganism] | several | 1.18.99.1 | - | -
Trimethylamine N-oxide reductase (demethylmenaquinol 8) | 2-Demethylmenaquinol 8 [cytosol] + H+ [extraorganism] + Trimethylamine N-oxide [extraorganism] -> Trimethylamine [extraorganism] + 2-Demethylmenaquinone 8 [cytosol] + H2O [extraorganism] | several | - | - | -
NADH dehydrogenase (demethylmenaquinone-8 & 2.8 protons) | 2-Demethylmenaquinone 8 [cytosol] + 3.8 H+ [cytosol] + NADH [cytosol] -> 2-Demethylmenaquinol 8 [cytosol] + 2.8 H+ [extraorganism] + NAD+ [cytosol] | several | 1.6.5.3 | - | -
NADH dehydrogenase (demethylmenaquinone-8 & 0 protons) | 2-Demethylmenaquinone 8 + H+ + NADH -> 2-Demethylmenaquinol 8 + NAD+ | cytosol | - | - | -